One subsystem of Path2Models BMID000000142208, a genome-scale metabolic model of Streptococcus suis SC070731: 3 reactions and 1 gene.
The model assigns no subsystems; reactions are grouped by the KEGG pathway of their KEGG reaction, so a group may be only a fragment of its pathway. Arrows are two-way because the pipeline did not curate directions.

1. ATP:FMN adenylyltransferase, EC 2.7.7.2
   H(+) + ATP + flavin mononucleotide <=> diphosphate(3-) + FAD  (intracellular)
   Genes: NJAUSS_1032

2. ATP:riboflavin 5'-phosphotransferase, EC 2.7.1.26
   H(+) + flavin mononucleotide + ADP <=> riboflavin + ATP  (intracellular)
   Genes: NJAUSS_1032

3. CTP:riboflavin 5'-phosphotransferase, EC 2.7.1.161
   H(+) + CDP + flavin mononucleotide <=> riboflavin + CTP(3-)  (intracellular)
   Genes: NJAUSS_1032

Subsystem: Riboflavin metabolism